One subsystem of Path2Models BMID000000140810, a genome-scale metabolic model of Vibrio cholerae O1 str. 2010EL-1786: 1 reaction and 1 gene.
The model assigns no subsystems; reactions are grouped by the KEGG pathway of their KEGG reaction, so a group may be only a fragment of its pathway. Arrows are two-way because the pipeline did not curate directions.

- CoA + acetoacetyl-CoA(4-) ⇌ 2 acetyl-CoA(4-) in the intracellular. Acetyl-CoA:acetyl-CoA C-acetyltransferase (EC 2.3.1.16, 2.3.1.9), encoded by Vch1786_II0374. KEGG R00238.

Subsystem: Synthesis and degradation of ketone bodies